One subsystem of Path2Models BMID000000140750, a genome-scale metabolic model of Methanosalsum zhilinae (strain DSM 4017 / NBRC 107636 / OCM 62 / WeN5): 22 reactions and 30 genes.
The model assigns no subsystems; reactions are grouped by the KEGG pathway of their KEGG reaction, so a group may be only a fragment of its pathway. Arrows are two-way because the pipeline did not curate directions.

1. oxalosuccinate carboxy-lyase (2-oxoglutarate-forming), EC 1.1.1.41, 1.1.1.42, 4.1.1.-
   H(+) + oxalatosuccinate(3-) ⇌ CO(2) + 2-oxoglutarate  (intracellular)
   Genes: MZHIL_RS03240
   KEGG R00268

2. 2-oxoglutarate:ferredoxin oxidoreductase (decarboxylating), EC 1.2.7.3
   2 H(+) + CO(2) + 2 reduced ferredoxin + succinyl-CoA(5-) ⇌ CoA + 2 oxidized ferredoxin + 2-oxoglutarate  (intracellular)
   Genes: MZHIL_RS06415 or MZHIL_RS06420 or MZHIL_RS09900
   KEGG R01197

3. Isocitrate:NAD+ oxidoreductase (decarboxylating), EC 1.1.1.286, 1.1.1.41
   NAD(+) + isocitrate(3-) ⇌ NADH(2-) + CO(2) + 2-oxoglutarate  (intracellular)
   Genes: MZHIL_RS03240
   KEGG R00709

4. R00621, EC 1.2.4.2
   2 H(+) + 2-oxoglutarate + Thiamine diphosphate ⇌ CO(2) + 3-Carboxy-1-hydroxypropyl-ThPP  (intracellular)
   Genes: MZHIL_RS06415 or MZHIL_RS06420 or MZHIL_RS09900
   KEGG R00621

5. R03316, EC 1.2.4.2
   [Dihydrolipoyllysine-residue succinyltransferase] S-succinyldihydrolipoyllysine + Thiamine diphosphate ⇌ 3-Carboxy-1-hydroxypropyl-ThPP + Enzyme N6-(lipoyl)lysine  (intracellular)
   Genes: MZHIL_RS06415 or MZHIL_RS06420 or MZHIL_RS09900
   KEGG R03316

6. enzyme N6-(dihydrolipoyl)lysine:NAD+ oxidoreductase, EC 1.8.1.4
   H(+) + NADH(2-) + Enzyme N6-(lipoyl)lysine ⇌ dihydrolipoylprotein + NAD(+)  (intracellular)
   Genes: MZHIL_RS09900 or MZHIL_RS06415 or MZHIL_RS06420 or MZHIL_RS10115 or porD or porA or porB
   KEGG R07618

7. succinyl-CoA:enzyme N6-(dihydrolipoyl)lysine S-succinyltransferase, EC 2.3.1.61
   dihydrolipoylprotein + succinyl-CoA(5-) ⇌ CoA + [Dihydrolipoyllysine-residue succinyltransferase] S-succinyldihydrolipoyllysine  (intracellular)
   Genes: MZHIL_RS06415 or MZHIL_RS06420 or MZHIL_RS09900
   KEGG R02570

8. acetyl-CoA:enzyme N6-(dihydrolipoyl)lysine S-acetyltransferase, EC 2.3.1.12
   dihydrolipoylprotein + acetyl-CoA(4-) ⇌ CoA + [Dihydrolipoyllysine-residue acetyltransferase] S-acetyldihydrolipoyllysine  (intracellular)
   Genes: MZHIL_RS09900 or MZHIL_RS10115 or porD or porA or porB
   KEGG R02569

9. R03270, EC 1.2.4.1
   H(+) + [Dihydrolipoyllysine-residue acetyltransferase] S-acetyldihydrolipoyllysine + Thiamine diphosphate ⇌ 2-Hydroxyethyl-ThPP + Enzyme N6-(lipoyl)lysine  (intracellular)
   Genes: MZHIL_RS09900 or MZHIL_RS10115 or porD or porA or porB
   KEGG R03270

10. pyruvate:thiamin diphosphate acetaldehydetransferase (decarboxylating), EC 1.2.4.1, 2.2.1.6, 4.1.1.1
   H(+) + H(+) + pyruvate + Thiamine diphosphate ⇌ CO(2) + 2-Hydroxyethyl-ThPP  (intracellular)
   Genes: MZHIL_RS01790 or ilvN or MZHIL_RS02695 or MZHIL_RS09900 or MZHIL_RS10115 or porD or porA or porB
   KEGG R00014

11. pyruvate:ferredoxin 2-oxidoreductase (CoA-acetylating), EC 1.2.7.-, 1.2.7.1
   H(+) + CO(2) + reduced ferredoxin + acetyl-CoA(4-) ⇌ CoA + oxidized ferredoxin + pyruvate  (intracellular)
   Genes: MZHIL_RS10115 or porD or porA or porB or MZHIL_RS09900 or MetaCyc_GHPZ_939_MONOMER or MetaCyc_GHPZ_1319_MONOMER or MetaCyc_GHPZ_2076_MONOMER or MetaCyc_GHPZ_2077_MONOMER
   KEGG R01196

12. Pyruvate:carbon-dioxide ligase (ADP-forming), EC 6.4.1.1
   pyruvate + ATP + bicarbonate ⇌ H(+) + oxaloacetate + ADP + phosphate  (intracellular)
   Genes: oadA or MZHIL_RS02990 or MetaCyc_GHPZ_610_MONOMER
   KEGG R00344

13. acetyl-CoA:oxaloacetate C-acetyltransferase (thioester-hydrolysing), EC 2.3.3.1, 2.3.3.3, 4.1.3.7
   H2O + acetyl-CoA(4-) + oxaloacetate ⇌ H(+) + CoA + citrate  (intracellular)
   Genes: MZHIL_RS03390 or MetaCyc_GHPZ_690_MONOMER
   KEGG R00351

14. acetyl-CoA:oxaloacetate C-acetyltransferase [(pro-S)-carboxymethyl-forming, ADP-phosphorylating], EC 2.3.3.8, 4.1.3.6
   CoA + citrate + ATP ⇌ acetyl-CoA(4-) + oxaloacetate + ADP + phosphate  (intracellular)
   Genes: MZHIL_RS03390
   KEGG R00352

15. (S)-malate:NAD+ oxidoreductase, EC 1.1.1.299, 1.1.1.37, 1.1.1.38
   H(+) + NADH(2-) + oxaloacetate ⇌ NAD(+) + (S)-malate  (intracellular)
   Genes: mdh
   KEGG R00342

16. (S)-malate hydro-lyase (fumarate-forming), EC 4.2.1.2
   H2O + fumarate(2-) ⇌ (S)-malate  (intracellular)
   Genes: MZHIL_RS02285 or MZHIL_RS02290 or MetaCyc_GHPZ_468_MONOMER or MetaCyc_GHPZ_469_MONOMER or MetaCyc_GHPZ_1089_MONOMER
   KEGG R01082

17. ATP:oxaloacetate carboxy-lyase (transphosphorylating;phosphoenolpyruvate-forming), EC 4.1.1.49
   CO(2) + ADP + phosphoenolpyruvate ⇌ ATP + oxaloacetate  (intracellular)
   Genes: ppcA
   KEGG R00341

18. GTP:oxaloacetate carboxy-lyase (adding GTP;phosphoenolpyruvate-forming), EC 4.1.1.32
   H(+) + oxaloacetate + GTP ⇌ CO(2) + GDP(2-) + phosphoenolpyruvate  (intracellular)
   Genes: ppcA
   KEGG R00431

19. ITP:oxaloacetate carboxy-lyase (adding ITP; phosphoenolpyruvate-forming), EC 4.1.1.32, 4.1.1.49
   H(+) + CO(2) + phosphoenolpyruvate + IDP ⇌ ITP(3-) + oxaloacetate  (intracellular)
   Genes: ppcA
   KEGG R00726

20. citrate hydro-lyase (cis-aconitate-forming), EC 4.2.1.3, 4.2.1.4
   H2O + cis-aconitate(3-) ⇌ citrate  (intracellular)
   Genes: MetaCyc_GHPZ_751_MONOMER
   KEGG R01325

21. Isocitrate:NADP+ oxidoreductase, EC 1.1.1.42
   H(+) + oxalatosuccinate(3-) + NADPH ⇌ NADP(+) + isocitrate(3-)  (intracellular)
   Genes: MZHIL_RS03240
   KEGG R01899

22. Succinate:ubiquinone oxidoreductase, EC 1.3.5.1
   succinate(2-) + Ubiquinone ⇌ Ubiquinol + fumarate(2-)  (intracellular)
   Genes: MZHIL_RS05325 or MZHIL_RS05330
   KEGG R02164

Genes: MZHIL_RS09900, MZHIL_RS06415, MZHIL_RS06420, MZHIL_RS10115, porD, porA, porB, MetaCyc_GHPZ_939_MONOMER, MetaCyc_GHPZ_1319_MONOMER, MetaCyc_GHPZ_2076_MONOMER, MetaCyc_GHPZ_2077_MONOMER, MZHIL_RS03240, MZHIL_RS02285, MZHIL_RS02290, MetaCyc_GHPZ_468_MONOMER, MetaCyc_GHPZ_469_MONOMER, MetaCyc_GHPZ_1089_MONOMER, MZHIL_RS03390, MetaCyc_GHPZ_690_MONOMER, mdh, oadA, MZHIL_RS02990, MetaCyc_GHPZ_610_MONOMER, MZHIL_RS01790, ilvN, MZHIL_RS02695, ppcA, MZHIL_RS05325, MZHIL_RS05330, MetaCyc_GHPZ_751_MONOMER

Subsystem: Citrate cycle (TCA cycle)